One subsystem of EMBL GEMs Olsenella umbonata DSM 22620, a genome-scale metabolic model of Olsenella umbonata DSM 22620: 21 reactions and 33 genes.
The model file names no subsystems; reactions are grouped by the subsystem or pathway that their identifiers have in BiGG, VMH, KEGG or MetaCyc, so a group may be only a fragment of its pathway.

reaction | equation | compartment | EC | gene rule | PMID
Alcohol dehydrogenase (ethanol, NADP) | Ethanol + NADP+ <=> Acetaldehyde + H+ + NADPH | cytosol | 1.1.1.1, 1.1.1.184, 1.1.1.2 | WP_090861156.1 | -
Enolase | D-Glycerate 2-phosphate <=> H2O + Phosphoenolpyruvate | cytosol | 4.2.1.11 | WP_090861193.1 | -
Pyruvate kinase | ADP + H+ + Phosphoenolpyruvate => ATP + Pyruvate | cytosol | 2.7.1.40 | WP_090861357.1 | -
L-lactate dehydrogenase | L-Lactate + NAD+ <=> H+ + NADH + Pyruvate | cytosol | 1.1.1.27 | WP_090863163.1 | -
PEPCK re | GTP + Oxaloacetate => CO2 + GDP + Phosphoenolpyruvate | cytosol | 4.1.1.32 | WP_090862197.1 | -
Phosphoglycerate mutase | D-Glycerate 2-phosphate <=> 3-Phospho-D-glycerate | cytosol | 5.4.2.12 | WP_090846883.1 or WP_090862081.1 or WP_090862254.1 or WP_090863475.1 | -
Phosphoglycerate kinase | 3-Phospho-D-glycerate + ATP <=> 3-Phospho-D-glyceroyl phosphate + ADP | cytosol | 2.7.2.3 | WP_090862603.1 | -
Glyceraldehyde-3-phosphate dehydrogenase | Glyceraldehyde 3-phosphate + NAD+ + Phosphate <=> 3-Phospho-D-glyceroyl phosphate + H+ + NADH | cytosol | 1.2.1.59 | WP_090862606.1 | -
Fructose 6-phosphate aldolase | D-Fructose 6-phosphate <=> Dihydroxyacetone + Glyceraldehyde 3-phosphate | cytosol | 4.1.2 | WP_090845382.1 | -
Fructose-bisphosphate aldolase | D-Fructose 1,6-bisphosphate <=> Dihydroxyacetone phosphate + Glyceraldehyde 3-phosphate | cytosol | 4.1.2.13 | WP_090844539.1 or WP_090863554.1 | -
Triose-phosphate isomerase | Dihydroxyacetone phosphate <=> Glyceraldehyde 3-phosphate | cytosol | 5.3.1.1 | WP_090862600.1 or WP_090862603.1 | -
Fructose-bisphosphatase | D-Fructose 1,6-bisphosphate + H2O => D-Fructose 6-phosphate + Phosphate | cytosol | 3.1.3.11 | WP_090862944.1 | -
Phosphofructokinase | ATP + D-Fructose 6-phosphate => ADP + D-Fructose 1,6-bisphosphate + H+ | cytosol | 2.7.1.11 | WP_090844284.1 or WP_090862901.1 | -
Glucose-6-phosphate isomerase | D-Glucose 6-phosphate <=> D-Fructose 6-phosphate | cytosol | 5.3.1.9 | WP_090863827.1 | -
Glucose-6-phosphate phosphatase | D-Glucose 6-phosphate + H2O => D-Glucose + Phosphate | cytosol | 3.1.3.9 | WP_090861354.1 or WP_090863285.1 or WP_090863558.1 | -
Hexokinase (D-glucose:ATP) | ATP + D-Glucose => ADP + D-Glucose 6-phosphate + H+ | cytosol | 2.7.1.2 | WP_090861305.1 or WP_090861352.1 | -
1,4-alpha-glucan branching enzyme (glycogen -> bglycogen) | Glycogen => Branching glycogen | cytosol | 2.4.1.18 | WP_090861178.1 or WP_090863860.1 | -
Glycogen phosphorylase | Branching glycogen + Phosphate => D-Glucose 1-phosphate | cytosol | 2.4.1.1 | WP_090863862.1 or WP_090863908.1 | -
Glucose-1-phosphate adenylyltransferase | ATP + D-Glucose 1-phosphate + H+ => ADPglucose + Diphosphate | cytosol | 2.7.7.27 | WP_090845981.1 or WP_090863864.1 or WP_090863866.1 | -
Glycogen synthase (ADPGlc) | ADPglucose => ADP + Glycogen + H+ | cytosol | 2.4.1.21 | WP_090862368.1 or WP_090863868.1 | -
Glycogen phosphorylase | Glycogen + Phosphate => D-Glucose 1-phosphate | cytosol | - | WP_090863860.1 or WP_090863862.1 or WP_090863908.1 | -

Subsystem: Glycolysis / Gluconeogenesis